Threonine and Lysine Metabolism in Lactobacillus curvatus MRS6
Subsystem of EMBL GEMs Lactobacillus curvatus MRS6, a genome-scale metabolic model of Lactobacillus curvatus MRS6. It holds 4 reactions and 5 genes.
The model file names no subsystems; reactions are grouped by the subsystem or pathway that their identifiers have in BiGG, VMH, KEGG or MetaCyc, so a group may be only a fragment of its pathway.

1. L-allo-threonine dehydrogenase, EC 1.1.1.381
   L-Allo-threonine + Nicotinamide adenine dinucleotide phosphate <=> L-2-Amino-3-oxobutanoate + H+ + Nicotinamide adenine dinucleotide phosphate - reduced  (cytosol)
   Genes: WP_054644652.1 or WP_089556611.1

2. Succinyl-diaminopimelate desuccinylase, EC 3.5.1.18
   H2O + N-Succinyl-LL-2,6-diaminoheptanedioate => LL-2,6-Diaminoheptanedioate + Succinate  (cytosol)
   Genes: WP_089557045.1 or WP_089557130.1 or WP_089557422.1

3. Succinyldiaminopimelate transaminase, EC 2.6.1.17
   2-Oxoglutarate + N-Succinyl-LL-2,6-diaminoheptanedioate <=> L-Glutamate + N-Succinyl-2-L-amino-6-oxoheptanedioate  (cytosol)

4. Tetrahydrodipicolinate succinylase, EC 2.3.1.117
   H2O + Succinyl-CoA + 2,3,4,5-Tetrahydrodipicolinate => Coenzyme A + N-Succinyl-2-L-amino-6-oxoheptanedioate  (cytosol)